Pathway: Biosynthesis of various plant secondary metabolites - Cupriavidus sp. USMAA2-4
KEGG pathway cuu00999
Organism: Cupriavidus sp. USMAA2-4 (Prokaryotes > Bacteria > Betaproteobacteria > Cupriavidus)
Derived from the reference map by orthology, which does not show that the pathway is active here.
Class: Metabolism > Biosynthesis of other secondary metabolites

Reactions:
L-Methionine => S-Adenosyl-L-methionine. Orthophosphate + Diphosphate + S-Adenosyl-L-methionine <=> ATP + L-Methionine + H2O (R00177, EC 2.5.1.6). Catalysed by S-adenosylmethionine synthetase: BKK79_09415.
cis-beta-D-Glucosyl-2-hydroxycinnamate => cis-2-Hydroxycinnamate. cis-beta-D-Glucosyl-2-hydroxycinnamate + H2O <=> cis-2-Hydroxycinnamate + D-Glucose (R04998, EC 3.2.1.21). Catalysed by beta-glucosidase: BKK79_24130, BKK79_24390.
3-Dehydroshikimate => 3,5-Dehydroshikimate. 3-Dehydroshikimate + NADP+ <=> 3,5-Dehydroshikimate + NADPH + H+ (R12885, EC 1.1.1.25). Catalysed by shikimate dehydrogenase: BKK79_13855.
